208479.0 (lanl/friendlyNets): Glycerophospholipid metabolism
Organism: Enterocloster bolteae
5 reactions and 7 genes.
The model file names no subsystems; reactions are grouped by the subsystem or pathway that their identifiers have in BiGG, VMH, KEGG or MetaCyc, so a group may be only a fragment of its pathway.

- Glycerophosphocholine + H2O -> Choline + H+ + Glycerol-3-phosphate in the cytosol. sn-Glycero-3-phosphocholine glycerophosphohydrolase (EC 3.1.4.2, 3.1.4.46), encoded by UOX69962.1 or UOX69606.1 or UOX68350.1 or UOX69067.1.
- NADP + Glycerol-3-phosphate <-> NADPH + H+ + Glycerone-phosphate in the cytosol. sn-Glycerol-3-phosphate:NADP+ 2-oxidoreductase (EC 1.1.1.94), encoded by UOX72251.1.
- NAD + Glycerol-3-phosphate <-> NADH + H+ + Glycerone-phosphate in the cytosol. sn-Glycerol-3-phosphate:NAD+ 2-oxidoreductase (EC 1.1.1.8, 1.1.1.94), encoded by UOX72251.1.
- CTP + Glycerol-3-phosphate -> CDPglycerol + PPi in the cytosol. CTP:sn-glycerol-3-phosphate cytidylyltransferase (EC 2.7.7.39), encoded by UOX68351.1 or UOX68357.1.
- Glycerophosphoethanolamine + H2O -> Aminoethanol + H+ + Glycerol-3-phosphate in the cytosol. sn-Glycero-3-phosphoethanolamine glycerophosphohydrolase (EC 3.1.4.2, 3.1.4.46), encoded by UOX69962.1 or UOX69606.1 or UOX68350.1 or UOX69067.1.

Genes: UOX72251.1, UOX69962.1, UOX69606.1, UOX68350.1, UOX69067.1, UOX68351.1, UOX68357.1